2-Oxocarboxylic acid metabolism - Cycloclasticus sp. PY97N
KEGG pathway cyy01210
Organism: Cycloclasticus sp. PY97N (Prokaryotes > Bacteria > other Gammaproteobacteria > Cycloclasticus)
Genes are placed on KEGG's reference pathway by orthology. The organism may not use every step.
Only part of this genome's gene assignments is listed here.
Class: Pathway map

[Valine/isoleucine biosynthesis, pyruvate => valine / 2-oxobutanoate => isoleucine (module M00019, complete in this genome)]
(1) Pyruvate => (S)-2-Acetolactate. (S)-2-Acetolactate + CO2 <=> 2 Pyruvate (R00226, EC 2.2.1.6). Catalysed by acetolactate synthase I/III small subunit: CPC19_00440.
(2) (S)-2-Acetolactate => 3-Hydroxy-3-methyl-2-oxobutanoic acid. Reaction R05071.
(3) 3-Hydroxy-3-methyl-2-oxobutanoic acid => (R)-2,3-Dihydroxy-3-methylbutanoate. Reaction R04440.
(4) (R)-2,3-Dihydroxy-3-methylbutanoate => 3-Methyl-2-oxobutanoic acid. (R)-2,3-Dihydroxy-3-methylbutanoate <=> 3-Methyl-2-oxobutanoic acid + H2O (R04441, EC 4.2.1.9). Catalysed by dihydroxy-acid dehydratase: ilvD (CPC19_11720).
(5) 3-Methyl-2-oxobutanoic acid <=> L-Valine. L-Valine + 2-Oxoglutarate <=> 3-Methyl-2-oxobutanoic acid + L-Glutamate (R01214, EC 2.6.1.42). Catalysed by branched-chain amino acid aminotransferase: CPC19_03925.
(6) New starting compound: 2-Oxobutanoate => (S)-2-Aceto-2-hydroxybutanoate. Pyruvate + 2-Oxobutanoate <=> (S)-2-Aceto-2-hydroxybutanoate + CO2 (R08648, EC 2.2.1.6). Catalysed by acetolactate synthase I/III small subunit: CPC19_00440.
(7) (S)-2-Aceto-2-hydroxybutanoate => (R)-3-Hydroxy-3-methyl-2-oxopentanoate. Reaction R05069.
(8) (R)-3-Hydroxy-3-methyl-2-oxopentanoate => (R)-2,3-Dihydroxy-3-methylpentanoate. Reaction R05068.
(9) (R)-2,3-Dihydroxy-3-methylpentanoate => (S)-3-Methyl-2-oxopentanoic acid. (R)-2,3-Dihydroxy-3-methylpentanoate <=> (S)-3-Methyl-2-oxopentanoic acid + H2O (R05070, EC 4.2.1.9). Catalysed by dihydroxy-acid dehydratase: ilvD.
(10) (S)-3-Methyl-2-oxopentanoic acid <=> L-Isoleucine. L-Isoleucine + 2-Oxoglutarate <=> (S)-3-Methyl-2-oxopentanoic acid + L-Glutamate (R02199, EC 2.6.1.42). Catalysed by branched-chain amino acid aminotransferase: CPC19_03925.

[Citrate cycle, first carbon oxidation, oxaloacetate => 2-oxoglutarate (module M00010, complete in this genome)]
(1) Oxaloacetate + Acetyl-CoA => Citrate. Citrate + CoA <=> Acetyl-CoA + H2O + Oxaloacetate (R00351, EC 2.3.3.1, 2.3.3.5). Catalysed by citrate synthase: CPC19_05690; 2-methylcitrate synthase: CPC19_00030.
(2) Citrate => Isocitrate. Citrate <=> cis-Aconitate + H2O (R01325, EC 4.2.1.3). Catalysed by aconitate hydratase 2 / 2-methylisocitrate dehydratase: acnB (CPC19_07245). Then: Isocitrate <=> cis-Aconitate + H2O (R01900, EC 4.2.1.3). Catalysed by aconitate hydratase 2 / 2-methylisocitrate dehydratase: acnB. Alternatively: Citrate <=> Isocitrate (R01324, EC 4.2.1.3). Catalysed by aconitate hydratase 2 / 2-methylisocitrate dehydratase: acnB.
(3) Isocitrate => 2-Oxoglutarate. Reaction R01899 then R00268 or R00267 or R00709.

[Isoleucine biosynthesis, pyruvate => 2-oxobutanoate (module M00535, complete in this genome)]
(1) Pyruvate => (R)-2-Methylmalate. Reaction R07399.
(2) (R)-2-Methylmalate => 2-Methylmaleate. (R)-2-Methylmalate <=> 2-Methylmaleate + H2O (R03896, EC 4.2.1.35). Catalysed by 3-isopropylmalate/(R)-2-methylmalate dehydratase large subunit: leuC (CPC19_11460); 3-isopropylmalate/(R)-2-methylmalate dehydratase small subunit: leuD (CPC19_11455).
(3) 2-Methylmaleate => D-erythro-3-Methylmalate. 2-Methylmaleate + H2O <=> D-erythro-3-Methylmalate (R03898, EC 4.2.1.35). Catalysed by 3-isopropylmalate/(R)-2-methylmalate dehydratase large subunit: leuC; 3-isopropylmalate/(R)-2-methylmalate dehydratase small subunit: leuD.
(4) D-erythro-3-Methylmalate => 2-Oxobutanoate. 2-Oxobutanoate + CO2 + NADH + H+ <=> D-erythro-3-Methylmalate + NAD+ (R00994, EC 1.1.1.85). Catalysed by 3-isopropylmalate dehydrogenase: leuB (CPC19_11445).

[Leucine biosynthesis, 2-oxoisovalerate => 2-oxoisocaproate (module M00432, complete in this genome)]
(1) 3-Methyl-2-oxobutanoic acid + Acetyl-CoA => alpha-Isopropylmalate. Reaction R01213.
(2) alpha-Isopropylmalate => (2R,3S)-3-Isopropylmalate. alpha-Isopropylmalate <=> 2-Isopropylmaleate + H2O (R03968, EC 4.2.1.33). Catalysed by 3-isopropylmalate/(R)-2-methylmalate dehydratase large subunit: leuC; 3-isopropylmalate/(R)-2-methylmalate dehydratase small subunit: leuD. Then: (2R,3S)-3-Isopropylmalate <=> 2-Isopropylmaleate + H2O (R04001, EC 4.2.1.33). Catalysed by 3-isopropylmalate/(R)-2-methylmalate dehydratase large subunit: leuC; 3-isopropylmalate/(R)-2-methylmalate dehydratase small subunit: leuD.
(3) (2R,3S)-3-Isopropylmalate => 4-Methyl-2-oxopentanoate. (2R,3S)-3-Isopropylmalate + NAD+ <=> (2S)-2-Isopropyl-3-oxosuccinate + NADH + H+ (R04426, EC 1.1.1.85). Catalysed by 3-isopropylmalate dehydrogenase: leuB. Then: 4-Methyl-2-oxopentanoate + CO2 <=> (2S)-2-Isopropyl-3-oxosuccinate (R01652). Non-enzymatic.

[Further reactions]
  N-Acetyl-L-glutamate => N-Acetyl-L-glutamate 5-phosphate. ATP + N-Acetyl-L-glutamate <=> ADP + N-Acetyl-L-glutamate 5-phosphate (R02649, EC 2.7.2.8). Catalysed by acetylglutamate kinase: argB (CPC19_03275).
  L-Aspartate => 4-Phospho-L-aspartate. ATP + L-Aspartate <=> ADP + 4-Phospho-L-aspartate (R00480, EC 2.7.2.4). Catalysed by aspartate kinase: CPC19_08290.
  L-Aspartate 4-semialdehyde => L-2,4-Diaminobutanoate. L-Glutamate + L-Aspartate 4-semialdehyde <=> 2-Oxoglutarate + L-2,4-Diaminobutanoate (R06977, EC 2.6.1.76). Catalysed by diaminobutyrate-2-oxoglutarate transaminase: ectB (CPC19_08275).
  2-Oxoglutarate => Succinyl-CoA. 2-Oxoglutarate + CoA + NAD+ <=> Succinyl-CoA + CO2 + NADH + H+ (R08549, EC 1.2.1.105). Catalysed by 2-oxoglutarate dehydrogenase E1 component: sucA (CPC19_05710); dihydrolipoyl dehydrogenase: lpdA (CPC19_03295), lpdA (CPC19_05700).
  2-Oxoadipate => Glutaryl-CoA. 2-Oxoadipate + CoA + NAD+ <=> Glutaryl-CoA + CO2 + NADH + H+ (R01933, EC 1.2.1.-). Catalysed by dihydrolipoyl dehydrogenase: lpdA.
  Pyruvate => Acetyl-CoA. Pyruvate + CoA + NAD+ <=> Acetyl-CoA + CO2 + NADH + H+ (R00209, EC 1.2.1.104). Catalysed by pyruvate dehydrogenase E1 component: aceE (CPC19_03285); dihydrolipoyl dehydrogenase: lpdA; pyruvate dehydrogenase E2 component (dihydrolipoyllysine-residue acetyltransferase): aceF (CPC19_03290).
  3-Methyl-2-oxobutanoic acid => 2-Methylpropanoyl-CoA. 3-Methyl-2-oxobutanoic acid + CoA + NAD+ <=> 2-Methylpropanoyl-CoA + CO2 + NADH + H+ (R01210, EC 1.2.1.25). Catalysed by 2-oxoisovalerate dehydrogenase E1 component subunit alpha: pdhA (CPC19_05915); 2-oxoisovalerate dehydrogenase E1 component subunit beta: CPC19_05910; dihydrolipoyl dehydrogenase: lpdA; 2-oxoisovalerate dehydrogenase E2 component (dihydrolipoyl transacylase): CPC19_05905.
  2-Oxobutanoate <=> (S)-2-Aminobutanoate. (S)-2-Aminobutanoate + 2-Oxoglutarate <=> 2-Oxobutanoate + L-Glutamate (R10991, EC 2.6.1.42). Catalysed by branched-chain amino acid aminotransferase: CPC19_03925.
  (S)-3-Methyl-2-oxopentanoic acid => (S)-2-Methylbutanoyl-CoA. (S)-3-Methyl-2-oxopentanoic acid + CoA + NAD+ <=> (S)-2-Methylbutanoyl-CoA + CO2 + NADH + H+ (R03171, EC 1.2.1.25). Catalysed by 2-oxoisovalerate dehydrogenase E1 component subunit alpha: pdhA; 2-oxoisovalerate dehydrogenase E1 component subunit beta: CPC19_05910; dihydrolipoyl dehydrogenase: lpdA; 2-oxoisovalerate dehydrogenase E2 component (dihydrolipoyl transacylase): CPC19_05905.
  alpha-Isopropylmalate => (2R,3S)-3-Isopropylmalate. (2R,3S)-3-Isopropylmalate <=> alpha-Isopropylmalate (R10170, EC 4.2.1.33). Catalysed by 3-isopropylmalate/(R)-2-methylmalate dehydratase large subunit: leuC; 3-isopropylmalate/(R)-2-methylmalate dehydratase small subunit: leuD.
  (2R,3S)-3-Isopropylmalate => 4-Methyl-2-oxopentanoate. (2R,3S)-3-Isopropylmalate + NAD+ <=> 4-Methyl-2-oxopentanoate + CO2 + NADH + H+ (R10052, EC 1.1.1.85). Catalysed by 3-isopropylmalate dehydrogenase: leuB.
  4-Methyl-2-oxopentanoate <=> L-Leucine. L-Leucine + 2-Oxoglutarate <=> 4-Methyl-2-oxopentanoate + L-Glutamate (R01090, EC 2.6.1.42). Catalysed by branched-chain amino acid aminotransferase: CPC19_03925.
  4-Methyl-2-oxopentanoate => 3-Methylbutanoyl-CoA. 4-Methyl-2-oxopentanoate + CoA + NAD+ <=> 3-Methylbutanoyl-CoA + CO2 + NADH + H+ (R01651, EC 1.2.1.25). Catalysed by 2-oxoisovalerate dehydrogenase E1 component subunit alpha: pdhA; 2-oxoisovalerate dehydrogenase E1 component subunit beta: CPC19_05910; dihydrolipoyl dehydrogenase: lpdA; 2-oxoisovalerate dehydrogenase E2 component (dihydrolipoyl transacylase): CPC19_05905.
  2-(2'-Methylthio)ethylmalic acid <=> 3-(2'-Methylthio)ethylmalic acid (R08620, EC 4.2.1.170). Catalysed by 3-isopropylmalate/(R)-2-methylmalate dehydratase large subunit: leuC.
  Links 2-Oxo-5-methylthiopentanoic acid and Homomethionine. 2-Oxo-5-methylthiopentanoic acid + L-Amino acid <=> Homomethionine + 2-Oxo acid (R08622, EC 2.6.1.-). Catalysed by branched-chain amino acid aminotransferase: CPC19_03925.
  2-(3'-Methylthio)propylmalic acid <=> 3-(3'-Methylthio)propylmalic acid (R08624, EC 4.2.1.170). Catalysed by 3-isopropylmalate/(R)-2-methylmalate dehydratase large subunit: leuC.
  Links 2-Oxo-6-methylthiohexanoic acid and Dihomomethionine. 2-Oxo-6-methylthiohexanoic acid + L-Amino acid <=> Dihomomethionine + 2-Oxo acid (R08626, EC 2.6.1.-). Catalysed by branched-chain amino acid aminotransferase: CPC19_03925.
  2-(4'-Methylthio)butylmalic acid <=> 3-(4'-Methylthio)butylmalic acid (R08628, EC 4.2.1.170). Catalysed by 3-isopropylmalate/(R)-2-methylmalate dehydratase large subunit: leuC.
  2-(5'-Methylthio)pentylmalic acid <=> 3-(5'-Methylthio)pentylmalic acid (R08634, EC 4.2.1.170). Catalysed by 3-isopropylmalate/(R)-2-methylmalate dehydratase large subunit: leuC.
  2-(6'-Methylthio)hexylmalic acid <=> 3-(6'-Methylthio)hexylmalic acid (R08641, EC 4.2.1.170). Catalysed by 3-isopropylmalate/(R)-2-methylmalate dehydratase large subunit: leuC.
  2-(7'-Methylthio)heptylmalic acid <=> 3-(7'-Methylthio)heptylmalic acid (R08645, EC 4.2.1.170). Catalysed by 3-isopropylmalate/(R)-2-methylmalate dehydratase large subunit: leuC.

[Modules complete in this genome]
  Valine/isoleucine biosynthesis, pyruvate => valine / 2-oxobutanoate => isoleucine (M00019)
  Ornithine biosynthesis, glutamate => ornithine (M00028)
  Ectoine biosynthesis, aspartate => ectoine (M00033)
  Citrate cycle, first carbon oxidation, oxaloacetate => 2-oxoglutarate (M00010)
  Citrate cycle, second carbon oxidation, 2-oxoglutarate => oxaloacetate (M00011)
  Isoleucine biosynthesis, pyruvate => 2-oxobutanoate (M00535)
  Leucine biosynthesis, 2-oxoisovalerate => 2-oxoisocaproate (M00432)
  Pyruvate oxidation, pyruvate => acetyl-CoA (M00307)
